Cardiolipin Biosynthesis CL(16:0/16:1(9Z)/22:5(4Z,7Z,10Z,13Z,16Z)/16:0) (SMP0092560, PW093581)

Organism: Rattus norvegicus
Category: Metabolic

Summary
Cardiolipin (CL) is an important component of the inner mitochondrial membrane where it constitutes about 20% of the total lipid composition. It is essential for the optimal function of numerous enzymes that are involved in mitochondrial energy metabolism (Wikipedia). Cardiolipin biosynthesis occurs mainly in the mitochondria, but there also exists an alternative synthesis route for CDP-diacylglycerol that takes place in the endoplasmic reticulum. This second route may supplement this pathway. All membrane-localized enzymes are coloured dark green in the image. First, dihydroxyacetone phosphate (or glycerone phosphate) from glycolysis is used by the cytosolic enzyme glycerol-3-phosphate dehydrogenase [NAD(+)] to synthesize sn-glycerol 3-phosphate. Second, the mitochondrial outer membrane enzyme glycerol-3-phosphate acyltransferase esterifies an acyl-group to the sn-1 position of sn-glycerol 3-phosphate to form 1-acyl-sn-glycerol 3-phosphate (lysophosphatidic acid or LPA). Third, the enzyme 1-acyl-sn-glycerol-3-phosphate acyltransferase converts LPA into phosphatidic acid (PA or 1,2-diacyl-sn-glycerol 3-phosphate) by esterifying an acyl-group to the sn-2 position of the glycerol backbone. PA is then transferred to the inner mitochondrial membrane to continue cardiolipin synthesis. Fourth, magnesium-dependent phosphatidate cytidylyltransferase catalyzes the conversion of PA into CDP-diacylglycerol. Fifth, CDP-diacylglycerol--glycerol-3-phosphate 3-phosphatidyltransferase synthesizes phosphatidylglycerophosphate (PGP). Sixth, phosphatidylglycerophosphatase and protein-tyrosine phosphatase dephosphorylates PGP to form phosphatidylglycerol (PG). Last, cardiolipin synthase catalyzes the synthesis of cardiolipin by transferring a phosphatidyl group from a second CDP-diacylglycerol to PG. It requires a divalent metal cation cofactor.

Proteins
Phosphatidate cytidylyltransferase (Cds2, G3V8W2); Phosphatidylglycerophosphatase and protein-tyrosine phosphatase 1 (Ptpmt1, G3V7B6); CDP-diacylglycerol--glycerol-3-phosphate 3-phosphatidyltransferase (Pgs1, D4A5W8); Cardiolipin synthase (CMP-forming) (Crls1, Q5U2V5); Glycerol-3-phosphate dehydrogenase [NAD(+)] (Gpd1l, D3ZAP9); Glycerol-3-phosphate acyltransferase 2, mitochondrial (Gpat2, D3ZI76); 1-acylglycerol-3-phosphate O-acyltransferase 1

Metabolites
CDP-DG(16:0/16:1(9Z)); CDP-DG(22:5(4Z,7Z,10Z,13Z,16Z)/16:0); CL(16:0/16:1(9Z)/22:5(4Z,7Z,10Z,13Z,16Z)/16:0); Coenzyme A; Cytidine monophosphate; Cytidine triphosphate; Dihydroxyacetone phosphate; Glycerol 3-phosphate; Hydrogen Ion; LPA(16:0/0:0); NAD; NADH; PA(16:0/16:1(9Z)); PG(16:0/16:1(9Z)); PGP(16:0/16:1(9Z)); Palmitoleyl-CoA; Palmityl-CoA; Phosphate; Pyrophosphate; Water

Steps
1. NADH + Dihydroxyacetone phosphate + Hydrogen Ion => NAD + Glycerol 3-phosphate; enzyme: Glycerol-3-phosphate dehydrogenase [NAD(+)], cytoplasmic (Gpd1l)
2. Palmityl-CoA + Glycerol 3-phosphate => Coenzyme A + LPA(16:0/0:0); enzyme: Glycerol-3-phosphate acyltransferase 2, mitochondrial (Gpat2)
3. LPA(16:0/0:0) + Palmitoleyl-CoA => Coenzyme A + PA(16:0/16:1(9Z)); enzyme: 1-acylglycerol-3-phosphate O-acyltransferase 1
4. Transport: PA(16:0/16:1(9Z)) [Mitochondrial Outer Membrane] => PA(16:0/16:1(9Z)) [Mitochondrial Inner Membrane]
5. Cytidine triphosphate + PA(16:0/16:1(9Z)) => CDP-DG(16:0/16:1(9Z)) + Pyrophosphate; enzyme: Phosphatidate cytidylyltransferase (Cds2); EC 2.7.7.41
6. CDP-DG(16:0/16:1(9Z)) + Glycerol 3-phosphate => PGP(16:0/16:1(9Z)) + Cytidine monophosphate; enzyme: CDP-diacylglycerol--glycerol-3-phosphate 3-phosphatidyltransferase (Pgs1); EC 2.7.8.5
7. PGP(16:0/16:1(9Z)) + Water => PG(16:0/16:1(9Z)) + Phosphate; enzyme: Phosphatidylglycerophosphatase and protein-tyrosine phosphatase 1 (Ptpmt1)
8. PG(16:0/16:1(9Z)) + CDP-DG(22:5(4Z,7Z,10Z,13Z,16Z)/16:0) => Cytidine monophosphate + CL(16:0/16:1(9Z)/22:5(4Z,7Z,10Z,13Z,16Z)/16:0); enzyme: Cardiolipin synthase (CMP-forming) (Crls1)

Linked pathways
Glycolysis via Dihydroxyacetone phosphate